One subsystem of 1393034.3 (emmamglass/ProbioticsAndWomensHealth), a genome-scale metabolic model of Atopobium deltae: 4 reactions and 4 genes.
The model file names no subsystems; reactions are grouped by the subsystem or pathway that their identifiers have in BiGG, VMH, KEGG or MetaCyc, so a group may be only a fragment of its pathway.
The model names genes by KEGG entries, such as phr:C6569_00880. These are probably homologs, not this organism's own genes.

1. vanillin:NAD oxidoreductase, EC 1.2.1.67
   Vanillin + H2O + NAD <=> Vanillate + NADH + 2 H+  (cytosol)
   Genes: phr:C6569_00880

2. (S)-2-Hydroxy-2-Phenylacetate:Acceptor 2-Oxidoreductase, EC 1.1.99.31
   (S)-Mandelate + FMN <=> Benzoylformate + FMNH2  (cytosol)
   Genes: bhm:D558_0941

3. 4-Nitrophenylphosphatase, EC 3.1.3.1, 3.1.3.2, 3.1.3.41
   4-Nitrophenyl phosphate + H2O <=> PNP + Phosphate  (cytosol)
   Genes: brs:S23_45840

4. Acylamide aminohydrolase, EC 3.5.1.4
   Benzamide + H2O => Benzoate + NH3  (cytosol)
   Genes: lagg:B0E33_10030

Subsystem: Aminobenzoate degradation